# Degradation of aromatic compounds - Agrobacterium tumefaciens S33
KEGG pathway ata01220
Organism: Agrobacterium tumefaciens S33 (Prokaryotes > Bacteria > Alphaproteobacteria > Agrobacterium)
Genes are placed on KEGG's reference pathway by orthology. The organism may not use every step.
Class: Pathway map

Microorganisms are known to be capable of degrading diverse chemical substances including man-made chemicals in the environment that are mostly aromatic compounds. This diagram illustrates combination patterns of reaction modules for biodegradation of aromatic compounds, consisting of three main types of ring dihydroxylation modules, followed by meta- or ortho-cleavage modules, together with an optional preprocessing module for converting methyl group to carboxyl group on the aromatic ring.

Reactions:
  Catechol => 2-Hydroxymuconate semialdehyde. Catechol + Oxygen <=> 2-Hydroxymuconate semialdehyde (R00816, EC 1.13.11.2). Catalysed by catechol 2,3-dioxygenase: AWN88_23640, AWN88_24130.
  2-Hydroxymuconate <=> gamma-Oxalocrotonate (R03966, EC 5.3.2.6). Catalysed by 4-oxalocrotonate tautomerase: AWN88_05810.
  2-Hydroxy-2,4-pentadienoate => 4-Hydroxy-2-oxopentanoate. 2-Hydroxy-2,4-pentadienoate + H2O <=> 4-Hydroxy-2-oxopentanoate (R02601, EC 4.2.1.80). Catalysed by 2-keto-4-pentenoate hydratase: AWN88_02820.
  4-Methylcatechol => 2-Hydroxy-5-methyl-cis,cis-muconic semialdehyde. 4-Methylcatechol + Oxygen <=> 2-Hydroxy-5-methyl-cis,cis-muconic semialdehyde (R05295, EC 1.13.11.2). Catalysed by catechol 2,3-dioxygenase: AWN88_23640, AWN88_24130.
  2-Hydroxy-5-methyl-cis,cis-muconate <=> 2-Oxo-5-methyl-cis-muconate (R05389, EC 5.3.2.6). Catalysed by 4-oxalocrotonate tautomerase: AWN88_05810.
  trans-Cinnamate => cis-3-(3-Carboxyethenyl)-3,5-cyclohexadiene-1,2-diol. trans-Cinnamate + Oxygen + NADH + H+ <=> cis-3-(3-Carboxyethenyl)-3,5-cyclohexadiene-1,2-diol + NAD+ (R06783, EC 1.14.12.19). Catalysed by 3-phenylpropionate/trans-cinnamate dioxygenase ferredoxin reductase component: AWN88_24675.
  2-Oxo-2,3-dihydrofuran-5-acetate => 3-Oxoadipate. 2-Oxo-2,3-dihydrofuran-5-acetate + H2O <=> 3-Oxoadipate (R02991, EC 3.1.1.24). Catalysed by 3-oxoadipate enol-lactonase: AWN88_10365.
  3,4-Dihydroxybenzoate => 3-Carboxy-cis,cis-muconate. 3,4-Dihydroxybenzoate + Oxygen <=> 3-Carboxy-cis,cis-muconate (R01631, EC 1.13.11.3). Catalysed by protocatechuate 3,4-dioxygenase, alpha subunit: AWN88_10350; protocatechuate 3,4-dioxygenase, beta subunit: AWN88_10355.
  3-Carboxy-cis,cis-muconate => 2-Carboxy-2,5-dihydro-5-oxofuran-2-acetate. 2-Carboxy-2,5-dihydro-5-oxofuran-2-acetate <=> 3-Carboxy-cis,cis-muconate (R03307, EC 5.5.1.2). Catalysed by 3-carboxy-cis,cis-muconate cycloisomerase: AWN88_10345.
  2-Carboxy-2,5-dihydro-5-oxofuran-2-acetate => 2-Oxo-2,3-dihydrofuran-5-acetate. 2-Carboxy-2,5-dihydro-5-oxofuran-2-acetate <=> 2-Oxo-2,3-dihydrofuran-5-acetate + CO2 (R03470, EC 4.1.1.44). Catalysed by 4-carboxymuconolactone decarboxylase: AWN88_10360, AWN88_23910.
  4-Hydroxybenzoate => 3,4-Dihydroxybenzoate. 4-Hydroxybenzoate + Oxygen + NADPH + H+ <=> 3,4-Dihydroxybenzoate + NADP+ + H2O (R01298, EC 1.14.13.2). Catalysed by p-hydroxybenzoate 3-monooxygenase: AWN88_10375.
  2,3-Dihydroxytoluene => 2-Hydroxy-6-keto-2,4-heptadienoate. 2,3-Dihydroxytoluene + Oxygen <=> 2-Hydroxy-6-keto-2,4-heptadienoate (R04089, EC 1.13.11.2). Catalysed by catechol 2,3-dioxygenase: AWN88_23640, AWN88_24130.
  Phenol => 4-Hydroxybenzoate. 4-Hydroxybenzoate <=> Phenol + CO2 (R01238, EC 4.1.1.61). Catalysed by flavin prenyltransferase: AWN88_04610.
  epsilon-Caprolactone => 6-Hydroxyhexanoic acid. epsilon-Caprolactone + H2O <=> 6-Hydroxyhexanoic acid (R03751, EC 3.1.1.17). Catalysed by gluconolactonase: AWN88_05690.
  3-Vinylcatechol => 2-Hydroxy-6-oxoocta-2,4,7-trienoate. 3-Vinylcatechol + Oxygen <=> 2-Hydroxy-6-oxoocta-2,4,7-trienoate (R05404, EC 1.13.11.2). Catalysed by catechol 2,3-dioxygenase: AWN88_23640, AWN88_24130.
  Phenylpropanoate => cis-3-(Carboxy-ethyl)-3,5-cyclo-hexadiene-1,2-diol. Phenylpropanoate + Oxygen + NADH + H+ <=> cis-3-(Carboxy-ethyl)-3,5-cyclo-hexadiene-1,2-diol + NAD+ (R06782, EC 1.14.12.19). Catalysed by 3-phenylpropionate/trans-cinnamate dioxygenase ferredoxin reductase component: AWN88_24675.
  1-Hydroxymethylnaphthalene => 1-Naphthaldehyde. 1-Hydroxymethylnaphthalene + NAD+ <=> 1-Naphthaldehyde + NADH + H+ (R06917, EC 1.1.1.1). Catalysed by S-(hydroxymethyl)glutathione dehydrogenase / alcohol dehydrogenase: AWN88_13330; alcohol dehydrogenase, propanol-preferring: AWN88_22760.
  (2-Naphthyl)methanol => 2-Naphthaldehyde. (2-Naphthyl)methanol + NAD+ <=> 2-Naphthaldehyde + NADH + H+ (R06927, EC 1.1.1.1). Catalysed by S-(hydroxymethyl)glutathione dehydrogenase / alcohol dehydrogenase: AWN88_13330; alcohol dehydrogenase, propanol-preferring: AWN88_22760.
